Cardiolipin Biosynthesis CL(10:0/i-12:0/22:0/25:0) (SMP0180325)

Organism: Homo sapiens
Category: Metabolic

Reactions among these elements:
1. Dihydroxyacetone phosphate + NADH => Glycerol 3-phosphate + NAD; catalyst: Glycerol-3-phosphate dehydrogenase [NAD(+)], cytoplasmic (GPD1)
2. Decanoyl-CoA + Glycerol 3-phosphate => Coenzyme A + LysoPA(10:0/0:0); catalyst: Glycerol-3-phosphate acyltransferase (GPAM), glycerol-3-phosphate acyltransferase
3. LysoPA(10:0/0:0) + Isododecanoyl-CoA => Coenzyme A + PA(10:0/i-12:0); catalyst: 1-Acyl-sn-glycerol-3-phosphate acyltransferase epsilon

Proteins:
Glycerol-3-phosphate dehydrogenase [NAD(+)], cytoplasmic (GPD1, P21695); 1-Acyl-sn-glycerol-3-phosphate acyltransferase epsilon (AGPAT5, Q9NUQ2); Phosphatidate cytidylyltransferase 2 (CDS2, O95674); CDP-diacylglycerol--glycerol-3-phosphate 3-phosphatidyltransferase, mitochondrial (PGS1, Q32NB8); Phosphatidylglycerophosphatase and protein-tyrosine phosphatase 1 (PTPMT1, Q8WUK0); Cardiolipin synthase (CRLS1, Q9UJA2); Glycerol-3-phosphate acyltransferase

Genes in the diagram:
GPAM

Metabolites:
CDP-DG(22:0/25:0); Coenzyme A; Cytidine monophosphate; Cytidine triphosphate; Decanoyl-CoA; Dihydroxyacetone phosphate; Glycerol 3-phosphate; Hydrogen Ion; Isododecanoyl-CoA; LysoPA(10:0/0:0); NAD; NADH; PA(10:0/i-12:0); PG(16:0/16:0); Phosphate; Pyrophosphate; Water

Summary:
Cardiolipin (CL) is an important component of the inner mitochondrial membrane where it constitutes about 20% of the total lipid composition. It is essential for the optimal function of numerous enzymes that are involved in mitochondrial energy metabolism (Wikipedia). Cardiolipin biosynthesis occurs mainly in the mitochondria, but there also exists an alternative synthesis route for CDP-diacylglycerol that takes place in the endoplasmic reticulum. This second route may supplement this pathway. All membrane-localized enzymes are coloured dark green in the image. First, dihydroxyacetone phosphate (or glycerone phosphate) from glycolysis is used by the cytosolic enzyme glycerol-3-phosphate dehydrogenase [NAD(+)] to synthesize sn-glycerol 3-phosphate. Second, the mitochondrial outer membrane enzyme glycerol-3-phosphate acyltransferase esterifies an acyl-group to the sn-1 position of sn-glycerol 3-phosphate to form 1-acyl-sn-glycerol 3-phosphate (lysophosphatidic acid or LPA). Third, the enzyme 1-acyl-sn-glycerol-3-phosphate acyltransferase converts LPA into phosphatidic acid (PA or 1,2-diacyl-sn-glycerol 3-phosphate) by esterifying an acyl-group to the sn-2 position of the glycerol backbone. PA is then transferred to the inner mitochondrial membrane to continue cardiolipin synthesis. Fourth, magnesium-dependent phosphatidate cytidylyltransferase catalyzes the conversion of PA into CDP-diacylglycerol. Fifth, CDP-diacylglycerol--glycerol-3-phosphate 3-phosphatidyltransferase synthesizes phosphatidylglycerophosphate (PGP). Sixth, phosphatidylglycerophosphatase and protein-tyrosine phosphatase dephosphorylates PGP to form phosphatidylglycerol (PG). Last, cardiolipin synthase catalyzes the synthesis of cardiolipin by transferring a phosphatidyl group from a second CDP-diacylglycerol to PG. It requires a divalent metal cation cofactor.

References:
PMID 16678169, PMID 21173190, PMID 22409430, PMID 18238778, PMID 16460752, PMID 24549054, PMID 7772607, PMID 14702039, PMID 17974005